Leaf299 (apachecolab/GEM-Generation-Pipeline): CoA synthesis
Organism: an organism or community that the file does not name
9 reactions and 8 genes.

- ATP + Dephospho-CoA => ADP + CoA + H+ in the cytosol. Dephospho-CoA kinase (EC 2.7.1.24), encoded by WP_055791926.1. Rhea 18245, 18246; KEGG R00130; MetaNetX MNXR190944.
- 3-Methyl-2-oxobutanoate + H_2O + 5,10-Methylenetetrahydrofolate => 2-Dehydropantoate + 5,6,7,8-Tetrahydrofolate in the cytosol. 3-methyl-2-oxobutanoate hydroxymethyltransferase (EC 2.1.2.11), encoded by WP_055792322.1. Rhea 11824, 11825; KEGG R01226; MetaNetX MNXR188445.
- 2-Dehydropantoate + H+ + NADPH => NADP+ + (R)-Pantoate in the cytosol. 2-dehydropantoate 2-reductase (EC 1.1.1.169), encoded by WP_055790083.1 or WP_055793564.1 or WP_055794631.1. Rhea 16233, 16234; KEGG R02472; MetaNetX MNXR97779.
- Beta-Alanine + ATP + (R)-Pantoate => AMP + H+ + (R)-Pantothenate + Diphosphate in the cytosol. Pantothenate synthase (EC 6.3.2.1), encoded by WP_235577236.1. Rhea 10912, 10913; KEGG R02473; MetaNetX MNXR102345.
- ATP + (R)-Pantothenate => D-4'-Phosphopantothenate + ADP + H+ in the cytosol. Pantothenate kinase (EC 2.7.1.33), encoded by WP_055787198.1. Rhea 16373, 16374; KEGG R03018; MetaNetX MNXR103050.
- D-4'-Phosphopantothenate + ATP + L-Cysteine => N-((R)-4-Phosphopantothenoyl)-L-cysteine + AMP + H+ + Diphosphate in the cytosol. 4'-Phosphopantothenate:L-cysteine ligase (EC 6.3.2.5), encoded by WP_055793082.1. Rhea 25156, 25157; KEGG R04230; MetaNetX MNXR103120.
- N-((R)-4-Phosphopantothenoyl)-L-cysteine + H+ => CO_2 + Pantetheine 4'-phosphate in the cytosol. Phosphopantothenoylcysteine decarboxylase (EC 4.1.1.36), encoded by WP_055793082.1. Rhea 16793, 16794; KEGG R03269; MetaNetX MNXR103098.
- Beta-Alanine + ATP + (R)-Pantoate => AMP + H+ + (R)-Pantothenate + Diphosphate in the cytosol. Pantoate---beta-alanine ligase (EC 6.3.2.1), encoded by WP_235577236.1. Rhea 10912, 10913; KEGG R02473; MetaNetX MNXR102345.
- H+ + N-Pantothenoylcysteine => CO_2 + Pantetheine in the cytosol. PNCDC (EC 4.1.1.30), encoded by WP_055787198.1. Rhea 15077, 15078; KEGG R02972; MetaNetX MNXR103047.

Genes: WP_055791926.1, WP_055790083.1, WP_055793564.1, WP_055794631.1, WP_055792322.1, WP_235577236.1, WP_055787198.1, WP_055793082.1